D-Glutamine and D-glutamate metabolism in Acetitomaculum ruminis DSM 5522
Subsystem of Unconfirmed_Organism:_Acetitomaculum_ruminis_DSM_5522_SEED_model (opencobra/COBRA.papers), a genome-scale metabolic model of Acetitomaculum ruminis DSM 5522. It holds 3 reactions and 3 genes.
The model file names no subsystems; reactions are grouped by the subsystem or pathway that their identifiers have in BiGG, VMH, KEGG or MetaCyc, so a group may be only a fragment of its pathway.

1. UDP-N-acetylmuramate:L-alanine ligase (ADP-forming) (rxn02286_c0), EC 6.3.2.8
   ATP + L-Alanine + UDP-MurNAc -> ADP + Phosphate + H+ + UDP-N-acetylmuramoyl-L-alanine  (cytosol_0)
   Genes: BM153_RS04420

2. UDP-N-acetylmuramoyl-L-alanine:D-glutamate ligase(ADP-forming) (rxn02008_c0), EC 6.3.2.9
   ATP + D-Glutamate + UDP-N-acetylmuramoyl-L-alanine -> ADP + Phosphate + H+ + UDP-N-acetylmuramoyl-L-alanyl-D-glutamate  (cytosol_0)
   Genes: BM153_RS02250

3. glutamate racemase (rxn00193_c0), EC 5.1.1.3
   L-Glutamate <-> D-Glutamate  (cytosol_0)
   Genes: BM153_RS05365

Genes: BM153_RS04420, BM153_RS02250, BM153_RS05365